pyruvate fermentation to acetone in an organism or community that the file does not name
Subsystem of Paenibacillus Central Carbon Metabolism (QTB-HHU/Paenibacillus), a genome-scale metabolic model of an organism or community that the file does not name. It holds 5 reactions and 4 genes.
The model file names no subsystems; reactions are grouped by the subsystem or pathway that their identifiers have in BiGG, VMH, KEGG or MetaCyc, so a group may be only a fragment of its pathway.

1. 2.8.3.9-RXN (_2.8.3.9-RXN)
   butanoyl-CoA + acetoacetate <=> acetoacetyl-CoA + n-butanoate  (STD)

2. Acetoacetyl-CoA:acetate CoA-transferase (ACETOACETYL-COA-TRANSFER-RXN)
   acetoacetate + acetyl-CoA <=> acetoacetyl-CoA + acetate  (STD)
   Genes: WP_016821214.1

3. Acetyl-CoA:acetyl-CoA C-acetyltransferase (ACETYL-COA-ACETYLTRANSFER-RXN)
   2 acetyl-CoA <=> coenzyme A + acetoacetyl-CoA  (STD)
   Genes: WP_017426490.1

4. Acetoacetate carboxy-lyase (ACETOACETATE-DECARBOXYLASE-RXN)
   acetoacetate + H+ => acetone + CO2  (STD)
   Genes: WP_017426489.1

5. pyruvate oxidoreductase (PYRUFLAVREDUCT-RXN)
   coenzyme A + pyruvate + NAD+ <=> NADH + acetyl-CoA + CO2  (STD)
   Genes: WP_017428345.1